# Biosynthesis of secondary metabolites - Photorhabdus laumondii subsp. laumondii TTO1 (part 3 of 3)
KEGG pathway plu01110
Organism: Photorhabdus laumondii subsp. laumondii TTO1 (Prokaryotes > Bacteria > Enterobacteria > Photorhabdus)
The steps and any description are KEGG's general ones. This genome's genes are matched to them by orthology.

[Further reactions]
L-Proline <=> (S)-1-Pyrroline-5-carboxylate. L-Proline + NAD+ <=> (S)-1-Pyrroline-5-carboxylate + NADH + H+ (R01248, EC 1.5.1.2). Catalysed by pyrroline-5-carboxylate reductase: proC (plu1179).
L-Proline <=> (S)-1-Pyrroline-5-carboxylate. L-Proline + NADP+ <=> (S)-1-Pyrroline-5-carboxylate + NADPH + H+ (R01251, EC 1.5.1.2). Catalysed by pyrroline-5-carboxylate reductase: proC.
L-Proline <=> (S)-1-Pyrroline-5-carboxylate. L-Proline + Quinone <=> (S)-1-Pyrroline-5-carboxylate + Hydroquinone (R01253, EC 1.5.5.2). Catalysed by RHH-type transcriptional regulator, proline utilization regulon repressor / proline dehydrogenase / delta 1-pyrroline-5-carboxylate dehydrogenase: putA (plu1957).
L-Proline <=> (S)-1-Pyrroline-5-carboxylate. L-Proline + FAD <=> (S)-1-Pyrroline-5-carboxylate + FADH2 (R10507, EC 1.5.-.-). Catalysed by carbapenem biosynthesis protein, putative proline dehydrogenase: cpmD (plu0185); carbapenem biosynthesis protein CpmE: cpmE (plu0186).
ATP + Glycerol <=> ADP + sn-Glycerol 3-phosphate (R00847, EC 2.7.1.30). Catalysed by glycerol kinase: glpK (plu4768).
Links Glycerol and Glycerone. Glycerol + NAD+ <=> Glycerone + NADH + H+ (R01034, EC 1.1.1.6). Catalysed by glycerol dehydrogenase: gldA (plu4115).
Links D-Glyceraldehyde and D-Glycerate. D-Glyceraldehyde + NAD+ + H2O <=> D-Glycerate + NADH + H+ (R01752, EC 1.2.1.3). Catalysed by aldehyde dehydrogenase (NAD+): unnamed protein product, aldB.
CDP-diacylglycerol <=> Phosphatidylserine. CDP-diacylglycerol + L-Serine <=> CMP + Phosphatidylserine (R01800, EC 2.7.8.8). Catalysed by CDP-diacylglycerol---serine O-phosphatidyltransferase: pssA (plu1271).
Phosphatidylserine <=> Phosphatidylethanolamine. Phosphatidylserine <=> Phosphatidylethanolamine + CO2 (R02055, EC 4.1.1.65). Catalysed by phosphatidylserine decarboxylase: psd (plu4597).
Phosphatidate <=> CDP-diacylglycerol. CTP + Phosphatidate <=> Diphosphate + CDP-diacylglycerol (R01799, EC 2.7.7.41). Catalysed by phosphatidate cytidylyltransferase: cdsA (plu0678), unnamed protein product (plu4775).
Phosphatidate <=> 1-Acyl-sn-glycerol 3-phosphate. Phosphatidate + CoA <=> 1-Acyl-sn-glycerol 3-phosphate + Acyl-CoA (R02241, EC 2.3.1.51). Catalysed by 1-acyl-sn-glycerol-3-phosphate acyltransferase: plsC (plu3948).
1,2-Diacyl-sn-glycerol <=> Phosphatidate. ATP + 1,2-Diacyl-sn-glycerol <=> ADP + Phosphatidate (R02240, EC 2.7.1.107). Catalysed by diacylglycerol kinase (ATP): dgkA (plu4375).
ADP <=> ATP. ATP + NDP <=> ADP + Nucleoside triphosphate (R00331, EC 2.7.4.6). Catalysed by nucleoside-diphosphate kinase: ndk (plu1372), unnamed protein product (plu2403).
L-Glutamate 5-semialdehyde <=> L-Glutamyl 5-phosphate. L-Glutamate 5-semialdehyde + Orthophosphate + NADP+ <=> L-Glutamyl 5-phosphate + NADPH + H+ (R03313, EC 1.2.1.41). Catalysed by glutamate-5-semialdehyde dehydrogenase: proA (plu1244).
N-Acetyl-L-glutamate 5-semialdehyde <=> N-Acetyl-L-glutamate 5-phosphate. N-Acetyl-L-glutamate 5-semialdehyde + Orthophosphate + NADP+ <=> N-Acetyl-L-glutamate 5-phosphate + NADPH + H+ (R03443, EC 1.2.1.38). Catalysed by N-acetyl-gamma-glutamyl-phosphate reductase: argC (plu4744).
S-Adenosylmethioninamine + Putrescine <=> Spermidine. S-Adenosylmethioninamine + Putrescine <=> 5'-Methylthioadenosine + Spermidine (R01920, EC 2.5.1.16). Catalysed by spermidine synthase: speE (plu0843).
sn-Glycerol 3-phosphate <=> Glycerone phosphate. sn-Glycerol 3-phosphate + NAD+ <=> Glycerone phosphate + NADH + H+ (R00842, EC 1.1.1.94). Catalysed by glycerol-3-phosphate dehydrogenase (NAD(P)+): gpsA (plu4838).
sn-Glycerol 3-phosphate <=> Glycerone phosphate. sn-Glycerol 3-phosphate + NADP+ <=> Glycerone phosphate + NADPH + H+ (R00844, EC 1.1.1.94). Catalysed by glycerol-3-phosphate dehydrogenase (NAD(P)+): gpsA.
sn-Glycerol 3-phosphate <=> Glycerone phosphate. sn-Glycerol 3-phosphate + FAD <=> Glycerone phosphate + FADH2 (R00848, EC 1.1.5.3). Catalysed by glycerol-3-phosphate dehydrogenase: glpD (plu0194).
sn-Glycerol 3-phosphate <=> 1-Acyl-sn-glycerol 3-phosphate. sn-Glycerol 3-phosphate + Acyl-CoA <=> 1-Acyl-sn-glycerol 3-phosphate + CoA (R00851, EC 2.3.1.15). Catalysed by glycerol-3-phosphate O-acyltransferase: plsB (plu4376).
sn-Glycerol 3-phosphate <=> 1-Acyl-sn-glycerol 3-phosphate. Acyl phosphate + sn-Glycerol 3-phosphate <=> 1-Acyl-sn-glycerol 3-phosphate + Orthophosphate (R12241, EC 2.3.1.275). Catalysed by acyl phosphate:glycerol-3-phosphate acyltransferase: unnamed protein product (plu3975).
D-Ribulose 5-phosphate <=> D-Xylulose 5-phosphate (R01529, EC 5.1.3.1). Catalysed by ribulose-phosphate 3-epimerase: rpe (plu0086).
2-Polyprenyl-6-methoxyphenol <=> 2-Polyprenyl-6-methoxy-1,4-benzoquinone. 2-Polyprenyl-6-methoxyphenol + Oxygen <=> 2-Polyprenyl-6-methoxy-1,4-benzoquinone + H2O (R08773, EC 1.14.13.-). Catalysed by 2-octaprenyl-6-methoxyphenol hydroxylase: ubiH.
2-Polyprenyl-6-methoxy-1,4-benzoquinone <=> 2-Polyprenyl-3-methyl-6-methoxy-1,4-benzoquinone. 2-Polyprenyl-6-methoxy-1,4-benzoquinone + S-Adenosyl-L-methionine <=> 2-Polyprenyl-3-methyl-6-methoxy-1,4-benzoquinone + S-Adenosyl-L-homocysteine (R08774). Catalysed by demethylmenaquinone methyltransferase / 2-methoxy-6-polyprenyl-1,4-benzoquinol methylase: ubiE.
2-Polyprenyl-3-methyl-6-methoxy-1,4-benzoquinone <=> 2-Polyprenyl-3-methyl-5-hydroxy-6-methoxy-1,4-benzoquinone. 2-Polyprenyl-3-methyl-6-methoxy-1,4-benzoquinone + Reduced acceptor + Oxygen <=> 2-Polyprenyl-3-methyl-5-hydroxy-6-methoxy-1,4-benzoquinone + Acceptor + H2O (R08775, EC 1.14.13.-). Catalysed by 3-demethoxyubiquinol 3-hydroxylase: ubiF.
D-Fructose 6-phosphate <=> D-Fructose 1,6-bisphosphate. ATP + D-Fructose 6-phosphate <=> ADP + D-Fructose 1,6-bisphosphate (R00756, EC 2.7.1.11). Catalysed by 6-phosphofructokinase 1: pfkA (plu4774).
D-Fructose 1,6-bisphosphate <=> Glycerone phosphate + D-Glyceraldehyde 3-phosphate (R01068, EC 4.1.2.13). Catalysed by fructose-bisphosphate aldolase, class II: fba (plu0957); fructose-bisphosphate aldolase, class I: fbaB (plu2781).
D-Glyceraldehyde 3-phosphate <=> Glycerone phosphate (R01015, EC 5.3.1.1). Catalysed by triosephosphate isomerase (TIM): tpiA (plu4772).
D-Glyceraldehyde 3-phosphate <=> 3-Phospho-D-glyceroyl phosphate. D-Glyceraldehyde 3-phosphate + Orthophosphate + NAD+ <=> 3-Phospho-D-glyceroyl phosphate + NADH + H+ (R01061, EC 1.2.1.12). Catalysed by glyceraldehyde 3-phosphate dehydrogenase (phosphorylating): gapA (plu2558).
D-Glyceraldehyde 3-phosphate + D-Fructose 6-phosphate <=> D-Erythrose 4-phosphate + D-Xylulose 5-phosphate. D-Fructose 6-phosphate + D-Glyceraldehyde 3-phosphate <=> D-Erythrose 4-phosphate + D-Xylulose 5-phosphate (R01067, EC 2.2.1.1). Catalysed by transketolase: tktA (plu0946).
D-Glyceraldehyde 3-phosphate + Sedoheptulose 7-phosphate <=> D-Xylulose 5-phosphate + D-Ribose 5-phosphate. Sedoheptulose 7-phosphate + D-Glyceraldehyde 3-phosphate <=> D-Ribose 5-phosphate + D-Xylulose 5-phosphate (R01641, EC 2.2.1.1). Catalysed by transketolase: tktA.
D-Ribose 5-phosphate <=> 5-Phospho-alpha-D-ribose 1-diphosphate. ATP + D-Ribose 5-phosphate <=> AMP + 5-Phospho-alpha-D-ribose 1-diphosphate (R01049, EC 2.7.6.1). Catalysed by ribose-phosphate pyrophosphokinase: prsA (plu2066).
D-Ribose 5-phosphate <=> D-Ribulose 5-phosphate (R01056, EC 5.3.1.6). Catalysed by ribose 5-phosphate isomerase A: rpiA (plu3606).
D-Glyceraldehyde 3-phosphate + Sedoheptulose 7-phosphate <=> D-Erythrose 4-phosphate + D-Fructose 6-phosphate. Sedoheptulose 7-phosphate + D-Glyceraldehyde 3-phosphate <=> D-Erythrose 4-phosphate + D-Fructose 6-phosphate (R08575, EC 2.2.1.2). Catalysed by transaldolase: talB (plu0568).
D-Fructose 6-phosphate <=> D-Fructose 1,6-bisphosphate. D-Fructose 1,6-bisphosphate + H2O <=> D-Fructose 6-phosphate + Orthophosphate (R00762, EC 3.1.3.11). Catalysed by fructose-1,6-bisphosphatase I: fbp (plu4550).
2-Oxoadipate <=> Glutaryl-CoA. 2-Oxoadipate + CoA + NAD+ <=> Glutaryl-CoA + CO2 + NADH + H+ (R01933, EC 1.2.1.-). Catalysed by dihydrolipoyl dehydrogenase: lpdA; 2-oxoglutarate dehydrogenase E2 component (dihydrolipoamide succinyltransferase): sucB.
Indole <=> L-Tryptophan. L-Serine + Indole <=> L-Tryptophan + H2O (R00674, EC 4.2.1.20). Catalysed by tryptophan synthase alpha chain: trpA; tryptophan synthase beta chain: trpB.
S-Adenosyl-L-methionine <=> S-Adenosylmethioninamine. S-Adenosyl-L-methionine + H+ <=> S-Adenosylmethioninamine + CO2 (R00178, EC 4.1.1.50). Catalysed by S-adenosylmethionine decarboxylase: speD (plu0842).
L-Arginine <=> Agmatine. L-Arginine <=> Agmatine + CO2 (R00566, EC 4.1.1.19). Catalysed by arginine decarboxylase: adiA (plu3319); arginine decarboxylase: speA (plu3681).
Agmatine <=> Putrescine. Agmatine + H2O <=> Putrescine + Urea (R01157, EC 3.5.3.11). Catalysed by agmatinase: speB (plu3680), unnamed protein product (plu4143).
Propanoyl-CoA <=> (S)-Methylmalonyl-CoA. ATP + Propanoyl-CoA + HCO3- <=> ADP + Orthophosphate + (S)-Methylmalonyl-CoA (R01859, EC 6.4.1.3). Catalysed by acetyl-CoA/propionyl-CoA/long-chain acyl-CoA carboxylase, biotin carboxylase, biotin carboxyl carrier protein: unnamed protein product.
Prephenate <=> 3-(4-Hydroxyphenyl)pyruvate. Prephenate + NAD+ <=> 3-(4-Hydroxyphenyl)pyruvate + CO2 + NADH + H+ (R01728, EC 1.3.1.12). Catalysed by chorismate mutase / prephenate dehydrogenase: tyrA.
Isocitrate <=> Oxalosuccinate. Isocitrate + NADP+ <=> Oxalosuccinate + NADPH + H+ (R01899, EC 1.1.1.42). Catalysed by isocitrate dehydrogenase: icd (plu2801).
Oxalosuccinate <=> 2-Oxoglutarate. Oxalosuccinate <=> 2-Oxoglutarate + CO2 (R00268, EC 1.1.1.42). Catalysed by isocitrate dehydrogenase: icd.
(S)-Malate <=> Fumarate. (S)-Malate <=> Fumarate + H2O (R01082, EC 4.2.1.2). Catalysed by fumarate hydratase, class II: fumC (plu2359).
D-Glucose 1-phosphate <=> alpha-D-Glucose 6-phosphate (R00959, EC 5.4.2.2). Catalysed by phosphoglucomutase: pgm (plu1407).
alpha-D-Glucose 6-phosphate <=> beta-D-Glucose 6-phosphate (R02739, EC 5.3.1.9). Catalysed by glucose-6-phosphate isomerase: pgi (plu4379).
beta-D-Glucose 6-phosphate <=> D-Glucono-1,5-lactone 6-phosphate. beta-D-Glucose 6-phosphate + NADP+ <=> D-Glucono-1,5-lactone 6-phosphate + NADPH + H+ (R02736, EC 1.1.1.363, 1.1.1.49). Catalysed by glucose-6-phosphate 1-dehydrogenase: zwf (plu2122).
D-Glucono-1,5-lactone 6-phosphate <=> 6-Phospho-D-gluconate. D-Glucono-1,5-lactone 6-phosphate + H2O <=> 6-Phospho-D-gluconate (R02035, EC 3.1.1.31). Catalysed by 6-phosphogluconolactonase: unnamed protein product (plu1480).
6-Phospho-D-gluconate <=> D-Ribulose 5-phosphate. 6-Phospho-D-gluconate + NADP+ <=> D-Ribulose 5-phosphate + CO2 + NADPH + H+ (R01528, EC 1.1.1.44). Catalysed by 6-phosphogluconate dehydrogenase: gnd (plu1560).
6-Phospho-D-gluconate <=> D-Ribulose 5-phosphate. 6-Phospho-D-gluconate + NAD+ <=> D-Ribulose 5-phosphate + CO2 + NADH + H+ (R10221, EC 1.1.1.343). Catalysed by 6-phosphogluconate dehydrogenase: gnd.
beta-D-Glucose 6-phosphate <=> D-Glucono-1,5-lactone 6-phosphate. beta-D-Glucose 6-phosphate + NAD+ <=> D-Glucono-1,5-lactone 6-phosphate + NADH + H+ (R10907, EC 1.1.1.363). Catalysed by glucose-6-phosphate 1-dehydrogenase: zwf.
alpha-D-Glucose 6-phosphate <=> beta-D-Fructose 6-phosphate (R02740, EC 5.3.1.9). Catalysed by glucose-6-phosphate isomerase: pgi.
alpha-D-Glucose 6-phosphate <=> D-Fructose 6-phosphate (R13199, EC 5.3.1.9). Catalysed by glucose-6-phosphate isomerase: pgi.
D-Glucose 1-phosphate <=> D-Glucose 6-phosphate (R08639, EC 5.4.2.2). Catalysed by phosphoglucomutase: pgm.
D-Glucose 6-phosphate <=> D-Glucose. ATP + D-Glucose <=> ADP + D-Glucose 6-phosphate (R00299, EC 2.7.1.2). Catalysed by glucokinase: glk (plu1405).
D-Gluconic acid <=> 6-Phospho-D-gluconate. ATP + D-Gluconic acid <=> ADP + 6-Phospho-D-gluconate (R01737, EC 2.7.1.12). Catalysed by gluconokinase: gntK (plu0497).
D-Glucose 6-phosphate <=> D-Fructose 6-phosphate (R00771, EC 5.3.1.9). Catalysed by glucose-6-phosphate isomerase: pgi.
1D-myo-Inositol 3-phosphate <=> myo-Inositol. 1D-myo-Inositol 3-phosphate + H2O <=> myo-Inositol + Orthophosphate (R01187, EC 3.1.3.25). Catalysed by myo-inositol-1(or 4)-monophosphatase: unnamed protein product (plu0934), suhB (plu3286).
myo-Inositol <=> 2,4,6/3,5-Pentahydroxycyclohexanone. myo-Inositol + NAD+ <=> 2,4,6/3,5-Pentahydroxycyclohexanone + NADH + H+ (R01183, EC 1.1.1.18). Catalysed by myo-inositol 2-dehydrogenase / D-chiro-inositol 1-dehydrogenase: unnamed protein product (plu1804).
Starch <=> D-Glucose 1-phosphate. Starch + Orthophosphate <=> Amylose + D-Glucose 1-phosphate (R02111, EC 2.4.1.1). Catalysed by glycogen phosphorylase: malP (plu0470); 4-alpha-glucanotransferase: malQ (plu0469); pullulanase: pulA (plu0105).
L-Homoserine <=> O-Succinyl-L-homoserine. Succinyl-CoA + L-Homoserine <=> CoA + O-Succinyl-L-homoserine (R01777, EC 2.3.1.46). Catalysed by homoserine O-succinyltransferase/O-acetyltransferase: metA (plu4397).
O-Succinyl-L-homoserine <=> Succinate + L-Cystathionine. O-Succinyl-L-homoserine + L-Cysteine <=> L-Cystathionine + Succinate (R03260, EC 2.5.1.48). Catalysed by cystathionine gamma-synthase: metB (plu4756).
Succinate <=> Succinyl-CoA. ATP + Succinate + CoA <=> ADP + Orthophosphate + Succinyl-CoA (R00405, EC 6.2.1.5). Catalysed by succinyl-CoA synthetase alpha subunit: sucD (plu1433); succinyl-CoA synthetase beta subunit: sucC (plu1432).
Succinate <=> Fumarate. Quinone + Succinate <=> Hydroquinone + Fumarate (R02164, EC 1.3.5.1). Catalysed by succinate dehydrogenase flavoprotein subunit: sdhA (plu1428); succinate dehydrogenase iron-sulfur subunit: sdhB (plu1429); succinate dehydrogenase cytochrome b subunit: sdhC (plu1426); succinate dehydrogenase membrane anchor subunit: sdhD (plu1427); succinate dehydrogenase flavoprotein subunit: frdA (plu4124); succinate dehydrogenase iron-sulfur subunit: frdB (plu4125); succinate dehydrogenase subunit C: frdC (plu4126); succinate dehydrogenase subunit D: frdD (plu4127).
L-Threonine <=> 2-Oxobutanoate. L-Threonine <=> 2-Oxobutanoate + Ammonia (R00996, EC 4.3.1.19). Catalysed by threonine dehydratase: ilvA.
Fe-coproporphyrin III <=> Coproporphyrin III. Fe-coproporphyrin III + 2 H+ <=> Coproporphyrin III + Fe2+ (R11329, EC 4.99.1.9). Catalysed by protoporphyrin/coproporphyrin ferrochelatase: hemH.
Aminofructose 6-phosphate <=> Iminoerythrose 4-phosphate. Aminofructose 6-phosphate + D-Ribose 5-phosphate <=> Iminoerythrose 4-phosphate + Sedoheptulose 7-phosphate (R06590, EC 2.2.1.1). Catalysed by transketolase: tktA.
AMP <=> ADP. ATP + AMP <=> 2 ADP (R00127, EC 2.7.4.3). Catalysed by adenylate kinase: adk (plu3836).
IMP <=> 1-(5'-Phosphoribosyl)-5-formamido-4-imidazolecarboxamide. IMP + H2O <=> 1-(5'-Phosphoribosyl)-5-formamido-4-imidazolecarboxamide (R01127, EC 3.5.4.10). Catalysed by phosphoribosylaminoimidazolecarboxamide formyltransferase / IMP cyclohydrolase: purH (plu0495).
IMP <=> Xanthosine 5'-phosphate. IMP + NAD+ + H2O <=> Xanthosine 5'-phosphate + NADH + H+ (R01130, EC 1.1.1.205). Catalysed by IMP dehydrogenase: guaB (plu2713).
Xanthosine 5'-phosphate <=> Xanthine. Xanthosine 5'-phosphate + Diphosphate <=> Xanthine + 5-Phospho-alpha-D-ribose 1-diphosphate (R02142, EC 2.4.2.22, 2.4.2.8). Catalysed by hypoxanthine phosphoribosyltransferase: unnamed protein product (plu0860), unnamed protein product (plu0864); xanthine phosphoribosyltransferase: gpt (plu1241).
Xanthosine 5'-phosphate <=> Xanthosine. Xanthosine 5'-phosphate + H2O <=> Xanthosine + Orthophosphate (R02719, EC 3.1.3.5). Catalysed by 5'/3'-nucleotidase: surE (plu0716); 5'-nucleotidase / UDP-sugar diphosphatase: ushA (plu3828).
Xanthosine <=> Xanthine. Xanthosine + Orthophosphate <=> Xanthine + alpha-D-Ribose 1-phosphate (R02297, EC 2.4.2.1). Catalysed by purine-nucleoside phosphorylase: deoD (plu0522).
L-Asparagine <=> L-Aspartate. ATP + L-Aspartate + Ammonia <=> AMP + Diphosphate + L-Asparagine (R00483, EC 6.3.1.1). Catalysed by aspartate--ammonia ligase: asnA (plu0052).
L-Asparagine <=> L-Aspartate. L-Asparagine + H2O <=> L-Aspartate + Ammonia (R00485, EC 3.5.1.1). Catalysed by L-asparaginase: ansB (plu1616), ansA (plu2554).
Sulfate <=> Adenylyl sulfate. ATP + Sulfate <=> Diphosphate + Adenylyl sulfate (R00529, EC 2.7.7.4). Catalysed by sulfate adenylyltransferase subunit 1: cysN (plu0710); sulfate adenylyltransferase subunit 2: cysD (plu0709).
L-Asparagine <=> L-Aspartate. ATP + L-Aspartate + L-Glutamine + H2O <=> AMP + Diphosphate + L-Asparagine + L-Glutamate (R00578, EC 6.3.5.4). Catalysed by asparagine synthase (glutamine-hydrolysing): unnamed protein product (plu2770).
N-Acetylornithine <=> L-Ornithine. N-Acetylornithine + H2O <=> Acetate + L-Ornithine (R00669, EC 3.5.1.16). Catalysed by acetylornithine deacetylase: argE (plu4745).
Ethanol <=> Acetaldehyde. Ethanol + NAD+ <=> Acetaldehyde + NADH + H+ (R00754, EC 1.1.1.1). Catalysed by S-(hydroxymethyl)glutathione dehydrogenase / alcohol dehydrogenase: adhC (plu4332); acetaldehyde dehydrogenase / alcohol dehydrogenase: adhE (plu2496); alcohol dehydrogenase: unnamed protein product (plu1563).
5-Phosphoribosylamine <=> 5-Phospho-alpha-D-ribose 1-diphosphate. 5-Phosphoribosylamine + Diphosphate + L-Glutamate <=> L-Glutamine + 5-Phospho-alpha-D-ribose 1-diphosphate + H2O (R01072, EC 2.4.2.14). Catalysed by amidophosphoribosyltransferase: purF (plu3167).
L-Leucine <=> 4-Methyl-2-oxopentanoate. L-Leucine + 2-Oxoglutarate <=> 4-Methyl-2-oxopentanoate + L-Glutamate (R01090, EC 2.6.1.42). Catalysed by branched-chain amino acid aminotransferase: unnamed protein product, ilvE.
Butanoyl-CoA <=> Crotonoyl-CoA. Butanoyl-CoA + FAD <=> FADH2 + Crotonoyl-CoA (R01175, EC 1.3.3.6, 1.3.8.7). Catalysed by acyl-CoA oxidase: unnamed protein product; acyl-CoA dehydrogenase: unnamed protein product (plu0762).
alpha-D-Glucose <=> beta-D-Glucose (R01602, EC 5.1.3.3). Catalysed by aldose 1-epimerase: galM (plu0577).
beta-D-Glucose <=> beta-D-Glucose 6-phosphate. ATP + beta-D-Glucose <=> ADP + beta-D-Glucose 6-phosphate (R01600, EC 2.7.1.2). Catalysed by glucokinase: glk.
Apo-[acyl-carrier protein] <=> Acyl-carrier protein. CoA + Apo-[acyl-carrier protein] <=> Adenosine 3',5'-bisphosphate + Acyl-carrier protein (R01625, EC 2.7.8.7). Catalysed by holo-[acyl-carrier protein] synthase: acpS (plu3336); enterobactin synthetase component D / holo-[acyl-carrier protein] synthase: ngrA.
alpha-D-Glucose <=> alpha-D-Glucose 6-phosphate. ATP + alpha-D-Glucose <=> ADP + alpha-D-Glucose 6-phosphate (R01786, EC 2.7.1.2). Catalysed by glucokinase: glk.
(S)-3-Hydroxybutanoyl-CoA <=> Acetoacetyl-CoA. (S)-3-Hydroxybutanoyl-CoA + NAD+ <=> Acetoacetyl-CoA + NADH + H+ (R01975, EC 1.1.1.35). Catalysed by 3-hydroxyacyl-CoA dehydrogenase / enoyl-CoA hydratase / 3-hydroxybutyryl-CoA epimerase: unnamed protein product (plu3200); 3-hydroxyacyl-CoA dehydrogenase / enoyl-CoA hydratase / 3-hydroxybutyryl-CoA epimerase / enoyl-CoA isomerase: fadB (plu4402).
N-Acetylornithine <=> N-Acetyl-L-glutamate 5-semialdehyde. N-Acetylornithine + 2-Oxoglutarate <=> N-Acetyl-L-glutamate 5-semialdehyde + L-Glutamate (R02283, EC 2.6.1.11). Catalysed by acetylornithine/N-succinyldiaminopimelate aminotransferase: argD (plu0394).
(S)-3-Hydroxybutanoyl-CoA <=> Crotonoyl-CoA. (S)-3-Hydroxybutanoyl-CoA <=> Crotonoyl-CoA + H2O (R03026, EC 4.2.1.17). Catalysed by 3-hydroxyacyl-CoA dehydrogenase / enoyl-CoA hydratase / 3-hydroxybutyryl-CoA epimerase: unnamed protein product; 3-hydroxyacyl-CoA dehydrogenase / enoyl-CoA hydratase / 3-hydroxybutyryl-CoA epimerase / enoyl-CoA isomerase: fadB.
(S)-2-Methylbutanoyl-CoA <=> 2-Methylbut-2-enoyl-CoA. (S)-2-Methylbutanoyl-CoA + Acceptor <=> 2-Methylbut-2-enoyl-CoA + Reduced acceptor (R03172, EC 1.3.8.7). Catalysed by acyl-CoA dehydrogenase: unnamed protein product.
5-Phosphoribosylamine <=> 5'-Phosphoribosylglycinamide. ATP + 5-Phosphoribosylamine + Glycine <=> ADP + Orthophosphate + 5'-Phosphoribosylglycinamide (R04144, EC 6.3.4.13). Catalysed by phosphoribosylamine---glycine ligase: purD (plu0494), unnamed protein product (plu2198).
5'-Phosphoribosylglycinamide <=> 5'-Phosphoribosyl-N-formylglycinamide. 10-Formyltetrahydrofolate + 5'-Phosphoribosylglycinamide <=> Tetrahydrofolate + 5'-Phosphoribosyl-N-formylglycinamide (R04325, EC 2.1.2.2). Catalysed by phosphoribosylglycinamide formyltransferase 1: purN (plu2761).
5'-Phosphoribosyl-N-formylglycinamide <=> 2-(Formamido)-N1-(5'-phosphoribosyl)acetamidine. ATP + 5'-Phosphoribosyl-N-formylglycinamide + L-Glutamine + H2O <=> ADP + Orthophosphate + 2-(Formamido)-N1-(5'-phosphoribosyl)acetamidine + L-Glutamate (R04463, EC 6.3.5.3). Catalysed by phosphoribosylformylglycinamidine synthase: purL (plu3317).
2-(Formamido)-N1-(5'-phosphoribosyl)acetamidine <=> Aminoimidazole ribotide. ATP + 2-(Formamido)-N1-(5'-phosphoribosyl)acetamidine <=> ADP + Orthophosphate + Aminoimidazole ribotide (R04208, EC 6.3.3.1). Catalysed by phosphoribosylformylglycinamidine cyclo-ligase: purM (plu2760).
Aminoimidazole ribotide <=> 5-Carboxyamino-1-(5-phospho-D-ribosyl)imidazole. ATP + Aminoimidazole ribotide + HCO3- <=> ADP + Orthophosphate + 5-Carboxyamino-1-(5-phospho-D-ribosyl)imidazole (R07404, EC 6.3.4.18). Catalysed by 5-(carboxyamino)imidazole ribonucleotide synthase: purK (plu3808).
5-Carboxyamino-1-(5-phospho-D-ribosyl)imidazole <=> 1-(5-Phospho-D-ribosyl)-5-amino-4-imidazolecarboxylate (R07405, EC 5.4.99.18). Catalysed by 5-(carboxyamino)imidazole ribonucleotide mutase: purE (plu3807).
1-(5-Phospho-D-ribosyl)-5-amino-4-imidazolecarboxylate <=> 1-(5'-Phosphoribosyl)-5-amino-4-(N-succinocarboxamide)-imidazole. ATP + 1-(5-Phospho-D-ribosyl)-5-amino-4-imidazolecarboxylate + L-Aspartate <=> ADP + Orthophosphate + 1-(5'-Phosphoribosyl)-5-amino-4-(N-succinocarboxamide)-imidazole (R04591, EC 6.3.2.6). Catalysed by phosphoribosylaminoimidazole-succinocarboxamide synthase: purC (plu2744).
1-(5'-Phosphoribosyl)-5-amino-4-(N-succinocarboxamide)-imidazole <=> 1-(5'-Phosphoribosyl)-5-amino-4-imidazolecarboxamide. 1-(5'-Phosphoribosyl)-5-amino-4-(N-succinocarboxamide)-imidazole <=> Fumarate + 1-(5'-Phosphoribosyl)-5-amino-4-imidazolecarboxamide (R04559, EC 4.3.2.2). Catalysed by adenylosuccinate lyase: purB (plu2806).
1-(5'-Phosphoribosyl)-5-amino-4-imidazolecarboxamide <=> 1-(5'-Phosphoribosyl)-5-formamido-4-imidazolecarboxamide. 10-Formyltetrahydrofolate + 1-(5'-Phosphoribosyl)-5-amino-4-imidazolecarboxamide <=> Tetrahydrofolate + 1-(5'-Phosphoribosyl)-5-formamido-4-imidazolecarboxamide (R04560, EC 2.1.2.3). Catalysed by phosphoribosylaminoimidazolecarboxamide formyltransferase / IMP cyclohydrolase: purH.
(2S,3S)-3-Hydroxy-2-methylbutanoyl-CoA <=> 2-Methylacetoacetyl-CoA. (2S,3S)-3-Hydroxy-2-methylbutanoyl-CoA + NAD+ <=> 2-Methylacetoacetyl-CoA + NADH + H+ (R04203, EC 1.1.1.35). Catalysed by 3-hydroxyacyl-CoA dehydrogenase / enoyl-CoA hydratase / 3-hydroxybutyryl-CoA epimerase: unnamed protein product; 3-hydroxyacyl-CoA dehydrogenase / enoyl-CoA hydratase / 3-hydroxybutyryl-CoA epimerase / enoyl-CoA isomerase: fadB.
(2S,3S)-3-Hydroxy-2-methylbutanoyl-CoA <=> 2-Methylbut-2-enoyl-CoA. (2S,3S)-3-Hydroxy-2-methylbutanoyl-CoA <=> 2-Methylbut-2-enoyl-CoA + H2O (R04204, EC 4.2.1.17). Catalysed by 3-hydroxyacyl-CoA dehydrogenase / enoyl-CoA hydratase / 3-hydroxybutyryl-CoA epimerase: unnamed protein product; 3-hydroxyacyl-CoA dehydrogenase / enoyl-CoA hydratase / 3-hydroxybutyryl-CoA epimerase / enoyl-CoA isomerase: fadB.
2-Octaprenyl-6-methoxy-1,4-benzoquinone <=> 2-Octaprenyl-3-methyl-6-methoxy-1,4-benzoquinone. 2-Octaprenyl-6-methoxy-1,4-benzoquinone + S-Adenosyl-L-methionine <=> 2-Octaprenyl-3-methyl-6-methoxy-1,4-benzoquinone + S-Adenosyl-L-homocysteine (R04990). Catalysed by demethylmenaquinone methyltransferase / 2-methoxy-6-polyprenyl-1,4-benzoquinol methylase: ubiE.
2-Octaprenyl-3-methyl-5-hydroxy-6-methoxy-1,4-benzoquinone <=> Ubiquinone-8. 2-Octaprenyl-3-methyl-5-hydroxy-6-methoxy-1,4-benzoquinone + S-Adenosyl-L-methionine <=> Ubiquinone-8 + S-Adenosyl-L-homocysteine (R05614, EC 2.1.1.64). Catalysed by 2-polyprenyl-6-hydroxyphenyl methylase / 3-demethylubiquinone-9 3-methyltransferase: ubiG.
3,5-Dihydroxy-phenylglycine <=> 3,5-Dihydroxyphenylglyoxylate. 3,5-Dihydroxy-phenylglycine + 2-Oxoglutarate <=> 3,5-Dihydroxyphenylglyoxylate + L-Glutamate (R06634, EC 2.6.1.103). Catalysed by (S)-3,5-dihydroxyphenylglycine transaminase: unnamed protein product.
Very-long-chain acyl-CoA <=> Very-long-chain alpha-carboxyacyl-CoA. ATP + Very-long-chain acyl-CoA + HCO3- <=> ADP + Orthophosphate + Very-long-chain alpha-carboxyacyl-CoA (R13256, EC 6.4.1.-). Catalysed by acetyl-CoA/propionyl-CoA/long-chain acyl-CoA carboxylase, biotin carboxylase, biotin carboxyl carrier protein: unnamed protein product.
Links Sinigrin and Sinigrin-6-phosphate. Sinigrin + Protein N(pi)-phospho-L-histidine <=> Sinigrin-6-phosphate + Protein histidine (R13791, EC 2.7.1.-). Catalysed by beta-glucoside PTS system EIICBA component: bglF (plu0583), unnamed protein product (plu0585).
UDP-glucose <=> D-Glucose 1-phosphate. UTP + D-Glucose 1-phosphate <=> Diphosphate + UDP-glucose (R00289, EC 2.7.7.9). Catalysed by UTP--glucose-1-phosphate uridylyltransferase: galU (plu2501).
(S)-3-Methyl-2-oxopentanoic acid + Enzyme N6-(lipoyl)lysine <=> [Dihydrolipoyllysine-residue (2-methylpropanoyl)transferase] S-(2-methylbutanoyl)dihydrolipoyllysine + CO2 (R04225, EC 1.2.4.4). Catalysed by 2-oxoisovalerate dehydrogenase E1 component: unnamed protein product (plu1883), unnamed protein product (plu2795).
Prephytoene diphosphate <=> all-trans-Phytoene + Diphosphate (R07270, EC 2.5.1.32). Catalysed by 15-cis-phytoene synthase: crtB.
Enzyme N6-(dihydrolipoyl)lysine + NAD+ <=> Enzyme N6-(lipoyl)lysine + NADH + H+ (R07618, EC 1.8.1.4). Catalysed by dihydrolipoyl dehydrogenase: lpdA.
Sinigrin-6-phosphate + H2O <=> Allyl isothiocyanate + Sulfate + D-Glucose 6-phosphate (R13792, EC 3.2.1.86). Catalysed by 6-phospho-beta-glucosidase: bglB (plu0582), bglA (plu2273).

[Other genes on the map]
glpE (plu0197): Thiosulfate sulfurtransferase GlpE [K02439; EC 2.8.1.1]
plsX (plu2836): Fatty acid/phospholipid synthesis protein PlsX [K03621; EC 2.3.1.274]
unnamed protein product (plu4262): Similar to L-ornithine 5-monooxygenase (L-ornithine N5-oxygenase) [K10531; EC 1.14.13.195, 1.14.13.196]
unnamed protein product (plu4268): Similar to L-ornithine 5-monooxygenase (L-ornithine N5-oxygenase) [K10531; EC 1.14.13.195, 1.14.13.196]
unnamed protein product (plu2817): Similar to pyoverdine biosynthesis protein PvcB of Pseudomonas aeruginosa [K22874; EC 1.14.20.9, 1.14.20.10]
unnamed protein product (plu2816): Similar to pyoverdine biosynthesis protein PvcA of Pseudomonas aeruginosa [K22952; EC 4.1.99.24]

[Modules complete in this genome]
Valine/isoleucine biosynthesis, pyruvate => valine / 2-oxobutanoate => isoleucine (M00019)
Cysteine biosynthesis, serine => cysteine (M00021)
Shikimate pathway, phosphoenolpyruvate + erythrose-4P => chorismate (M00022)
Tryptophan biosynthesis, chorismate => tryptophan (M00023)
Phenylalanine biosynthesis, chorismate => phenylpyruvate => phenylalanine (M00024)
Riboflavin biosynthesis, plants and bacteria, GTP => riboflavin/FMN/FAD (M00125)
C10-C20 isoprenoid biosynthesis, bacteria (M00364)
Histidine biosynthesis, PRPP => histidine (M00026)
Glyoxylate cycle (M00012)
Menaquinone biosynthesis, chorismate (+ polyprenyl-PP) => menaquinol (M00116)
Ubiquinone biosynthesis, prokaryotes, chorismate (+ polyprenyl-PP) => ubiquinol (M00117)
Pantothenate biosynthesis, valine/L-aspartate => pantothenate (M00119)
Threonine biosynthesis, aspartate => homoserine => threonine (M00018)
Heme biosynthesis, plants and bacteria, glutamate => heme (M00121)
C5 isoprenoid biosynthesis, non-mevalonate pathway (M00096)
Lycopene biosynthesis, geranylgeranyl-PP => lycopene (M00097)
Carbapenem-3-carboxylate biosynthesis, pyrroline-5-carboxylate + malonyl-CoA => carbapenem-3-carboxylate (M00675)
Leucine biosynthesis, 2-oxoisovalerate => 2-oxoisocaproate (M00432)
Siroheme biosynthesis, glutamyl-tRNA => siroheme (M00846)
Ornithine-ammonia cycle (M00978)

[Related pathways]
Glycolysis / Gluconeogenesis; Citrate cycle (TCA cycle); Pentose phosphate pathway; Ascorbate and aldarate metabolism; Ubiquinone and other terpenoid-quinone biosynthesis; Arginine biosynthesis; Purine metabolism; Alanine, aspartate and glutamate metabolism; Glycine, serine and threonine metabolism; Monobactam biosynthesis; Cysteine and methionine metabolism; Valine, leucine and isoleucine degradation; Valine, leucine and isoleucine biosynthesis; Lysine biosynthesis; Carbapenem biosynthesis; Histidine metabolism; Tryptophan metabolism; Phenylalanine, tyrosine and tryptophan biosynthesis; Novobiocin biosynthesis; Cyanoamino acid metabolism; Starch and sucrose metabolism; Streptomycin biosynthesis; Polyketide sugar unit biosynthesis; Acarbose and validamycin biosynthesis; Glycerophospholipid metabolism; alpha-Linolenic acid metabolism; Glyoxylate and dicarboxylate metabolism; Butanoate metabolism; Riboflavin metabolism; Pantothenate and CoA biosynthesis; Porphyrin metabolism; Terpenoid backbone biosynthesis; Carotenoid biosynthesis; Biosynthesis of various other secondary metabolites; Biosynthesis of various antibiotics; Biosynthesis of various plant secondary metabolites; Biosynthesis of siderophore group nonribosomal peptides; Biosynthesis of vancomycin group antibiotics; Biosynthesis of type II polyketide backbone
